Peptide metabolism in Lactobacillus paracasei LPC 37
Subsystem of AGORA2 Lactobacillus paracasei LPC 37, a genome-scale metabolic model of Lactobacillus paracasei LPC 37, version 2.01. It holds 18 reactions and 4 genes.
Reactions are grouped by the subsystem they have in other AGORA2 strains.

reaction | equation | compartment | EC | gene rule | PMID
Hydrolysis of L-alanyl-L-aspartate | L-alanyl-L-aspartate + H2O <=> L-alanine + L-aspartate | cytoplasm | 3.4.11.23 | LCALPC37_RS08875 or LCALPC37_RS10515 or LCALPC37_RS01255 or WP_003581411.1 | -
Hydrolysis of L-alanyl-L-glutamine | L-alanyl-L-glutamine + H2O <=> L-alanine + L-glutamine | cytoplasm | 3.4.11.23 | LCALPC37_RS08875 or LCALPC37_RS10515 or LCALPC37_RS01255 or WP_003581411.1 | -
Hydrolysis of L-alanyl-L-glutamate | L-alanyl-L-glutamate + H2O <=> L-alanine + L-glutamate | cytoplasm | 3.4.11.23 | LCALPC37_RS08875 or LCALPC37_RS10515 or LCALPC37_RS01255 or WP_003581411.1 | -
Hydrolysis of L-alanylglycine | L-alanylglycine + H2O <=> L-alanine + Glycine | cytoplasm | 3.4.11.23 | LCALPC37_RS08875 or LCALPC37_RS10515 or LCALPC37_RS01255 or WP_003581411.1 | -
Hydrolysis of L-alanyl-L-histidine | L-alanyl-L-histidine + H2O <=> L-alanine + L-histidine | cytoplasm | 3.4.11.23 | LCALPC37_RS08875 or LCALPC37_RS01255 or LCALPC37_RS10515 or WP_003581411.1 | -
Hydrolysis of L-alanyl-L-leucine | L-alanyl-L-leucine + H2O <=> L-alanine + L-leucine | cytoplasm | 3.4.11.23 | LCALPC37_RS08875 or LCALPC37_RS01255 or LCALPC37_RS10515 or WP_003581411.1 | -
Hydrolysis of L-alanyl-L-threonine | L-alanyl-L-threonine + H2O <=> L-alanine + L-threonine | cytoplasm | 3.4.11.23 | LCALPC37_RS08875 or LCALPC37_RS10515 or LCALPC37_RS01255 or WP_003581411.1 | -
Hydrolysis of L-methionyl-L-alanine | H2O + L-methionyl-L-alanine <=> L-alanine + L-methionine | cytoplasm | 3.4.11.23 | LCALPC37_RS08875 or LCALPC37_RS10515 or LCALPC37_RS01255 or WP_003581411.1 | -
Hydrolysis of Glycyl-L-methionine | Glycyl-L-methionine + H2O <=> Glycine + L-methionine | cytoplasm | 3.4.11.23 | LCALPC37_RS08875 or LCALPC37_RS01255 or LCALPC37_RS10515 or WP_003581411.1 | -
Hydrolysis of Glycyl-L-asparagine | Glycyl-L-asparagine + H2O <=> L-asparagine + Glycine | cytoplasm | 3.4.11.23 | LCALPC37_RS08875 or LCALPC37_RS01255 or LCALPC37_RS10515 or WP_003581411.1 | -
Hydrolysis of Glycyl-L-aspartate | Glycyl-L-aspartate + H2O <=> L-aspartate + Glycine | cytoplasm | 3.4.11.23 | LCALPC37_RS08875 or LCALPC37_RS01255 or LCALPC37_RS10515 or WP_003581411.1 | -
Hydrolysis of Glycyl-L-glutamine | Glycyl-L-glutamine + H2O <=> L-glutamine + Glycine | cytoplasm | 3.4.11.23 | LCALPC37_RS08875 or LCALPC37_RS01255 or LCALPC37_RS10515 or WP_003581411.1 | -
Hydrolysis of Glycyl-L-glutamate | Glycyl-L-glutamate + H2O <=> L-glutamate + Glycine | cytoplasm | 3.4.11.23 | LCALPC37_RS08875 or LCALPC37_RS10515 or LCALPC37_RS01255 or WP_003581411.1 | -
Hydrolysis of Glycylleucine | Glycylleucine + H2O <=> Glycine + L-leucine | cytoplasm | 3.4.11.2 | LCALPC37_RS08875 or LCALPC37_RS10515 or LCALPC37_RS01255 or WP_003581411.1 | -
Hydrolysis of Glycylphenylalanine | Glycylphenylalanine + H2O <=> Glycine + L-phenylalanine | cytoplasm | 3.4.11.2 | LCALPC37_RS08875 or LCALPC37_RS01255 or LCALPC37_RS10515 or WP_003581411.1 | -
Hydrolysis of Prolylglycine | Glycylproline + H2O <=> Glycine + L-proline | cytoplasm | 3.4.13.18 | LCALPC37_RS08875 or LCALPC37_RS01255 or LCALPC37_RS10515 or WP_003581411.1 | -
Hydrolysis of Glycyl-L-tyrosine | Glycyl-L-tyrosine + H2O <=> Glycine + L-tyrosine | cytoplasm | 3.4.11.23 | LCALPC37_RS08875 or LCALPC37_RS10515 or LCALPC37_RS01255 or WP_003581411.1 | -
Gly-Cys aminopeptidase | Gly-Cys + H2O => L-cysteine + Glycine | cytoplasm | - | LCALPC37_RS08875 or LCALPC37_RS01255 or LCALPC37_RS10515 or WP_003581411.1 | -

Genes: LCALPC37_RS08875, LCALPC37_RS10515, LCALPC37_RS01255, WP_003581411.1